# Cardiolipin Biosynthesis CL(16:0/20:0/a-21:0/25:0) (SMP0206955)

Organism: Homo sapiens
Category: Metabolic

## Summary
Cardiolipin (CL) is an important component of the inner mitochondrial membrane where it constitutes about 20% of the total lipid composition. It is essential for the optimal function of numerous enzymes that are involved in mitochondrial energy metabolism (Wikipedia). Cardiolipin biosynthesis occurs mainly in the mitochondria, but there also exists an alternative synthesis route for CDP-diacylglycerol that takes place in the endoplasmic reticulum. This second route may supplement this pathway. All membrane-localized enzymes are coloured dark green in the image. First, dihydroxyacetone phosphate (or glycerone phosphate) from glycolysis is used by the cytosolic enzyme glycerol-3-phosphate dehydrogenase [NAD(+)] to synthesize sn-glycerol 3-phosphate. Second, the mitochondrial outer membrane enzyme glycerol-3-phosphate acyltransferase esterifies an acyl-group to the sn-1 position of sn-glycerol 3-phosphate to form 1-acyl-sn-glycerol 3-phosphate (lysophosphatidic acid or LPA). Third, the enzyme 1-acyl-sn-glycerol-3-phosphate acyltransferase converts LPA into phosphatidic acid (PA or 1,2-diacyl-sn-glycerol 3-phosphate) by esterifying an acyl-group to the sn-2 position of the glycerol backbone. PA is then transferred to the inner mitochondrial membrane to continue cardiolipin synthesis. Fourth, magnesium-dependent phosphatidate cytidylyltransferase catalyzes the conversion of PA into CDP-diacylglycerol. Fifth, CDP-diacylglycerol--glycerol-3-phosphate 3-phosphatidyltransferase synthesizes phosphatidylglycerophosphate (PGP). Sixth, phosphatidylglycerophosphatase and protein-tyrosine phosphatase dephosphorylates PGP to form phosphatidylglycerol (PG). Last, cardiolipin synthase catalyzes the synthesis of cardiolipin by transferring a phosphatidyl group from a second CDP-diacylglycerol to PG. It requires a divalent metal cation cofactor.

## References
PMID 16678169, PMID 21173190, PMID 22409430, PMID 16460752, PMID 24549054, PMID 7772607, PMID 14702039, PMID 17974005